A KEGG organism pathway
Organism: Campylobacter jejuni subsp. jejuni 35925B2 (Prokaryotes > Bacteria > Campylobacterota > Campylobacter)
Genes are placed on KEGG's reference pathway by orthology. The organism may not use every step.

[Reaction sequence 1]
Step 1: Carbamoyl phosphate + L-Ornithine => L-Citrulline. Carbamoyl phosphate + L-Ornithine <=> Orthophosphate + L-Citrulline (R01398, EC 2.1.3.3). Catalysed by ornithine carbamoyltransferase: argF (UC78_0950).
Step 2: L-Citrulline + L-Aspartate => N-(L-Arginino)succinate. ATP + L-Citrulline + L-Aspartate <=> AMP + Diphosphate + N-(L-Arginino)succinate (R01954, EC 6.3.4.5). Catalysed by argininosuccinate synthase: argG (UC78_0644).
Step 3: N-(L-Arginino)succinate => L-Arginine + Fumarate. N-(L-Arginino)succinate <=> Fumarate + L-Arginine (R01086, EC 4.3.2.1). Catalysed by argininosuccinate lyase: argH1 (UC78_0885).

[Reaction sequence 2 (genes listed for only part of it)]
Step 1: L-Glutamate => N-Acetyl-L-glutamate. Acetyl-CoA + L-Glutamate <=> CoA + N-Acetyl-L-glutamate (R00259, EC 2.3.1.1). Catalysed by N-acetylglutamate synthase: ypeA (UC78_0214).
Step 2: N-Acetyl-L-glutamate => N-Acetyl-L-glutamate 5-phosphate. ATP + N-Acetyl-L-glutamate <=> ADP + N-Acetyl-L-glutamate 5-phosphate (R02649, EC 2.7.2.8). Catalysed by acetylglutamate kinase: argB (UC78_0215).
Step 3: N-Acetyl-L-glutamate 5-phosphate => N-Acetyl-L-glutamate 5-semialdehyde. N-Acetyl-L-glutamate 5-semialdehyde + Orthophosphate + NADP+ <=> N-Acetyl-L-glutamate 5-phosphate + NADPH + H+ (R03443, EC 1.2.1.38). Catalysed by N-acetyl-gamma-glutamyl-phosphate reductase: argC (UC78_0213).
Step 4: N-Acetyl-L-glutamate 5-semialdehyde => N-Acetylornithine. N-Acetylornithine + 2-Oxoglutarate <=> N-Acetyl-L-glutamate 5-semialdehyde + L-Glutamate (R02283, EC 2.6.1.11). Catalysed by acetylornithine/N-succinyldiaminopimelate aminotransferase: argD (UC78_0216).
Step 5: N-Acetylornithine + Carbamoyl phosphate => N-Acetyl-L-citrulline. Reaction R07245. No gene is listed for this step.
Step 6: N-Acetyl-L-citrulline => L-Citrulline. Reaction R09107. No gene is listed for this step.
Step 7: L-Citrulline + L-Aspartate => N-(L-Arginino)succinate. Reaction R01954 (argG), as in step 2 of reaction sequence 1.
Step 8: N-(L-Arginino)succinate => L-Arginine + Fumarate. Reaction R01086 (argH1), as in step 3 of reaction sequence 1.

[Reaction sequence 3 (genes listed for only part of it)]
Step 1: Ammonia => L-Glutamine. ATP + L-Glutamate + Ammonia <=> ADP + Orthophosphate + L-Glutamine (R00253, EC 6.3.1.2). Catalysed by glutamine synthetase: glnA (UC78_0674).
Step 2: L-Glutamine => Carbamoyl phosphate. 2 ATP + L-Glutamine + HCO3- + H2O <=> 2 ADP + Orthophosphate + L-Glutamate + Carbamoyl phosphate (R00575, EC 6.3.5.5). Catalysed by carbamoyl-phosphate synthase large subunit: carB (UC78_0265); carbamoyl-phosphate synthase small subunit: carA (UC78_1426).
Step 3: Carbamoyl phosphate => L-Citrulline. Reaction R01398 (argF), as in step 1 of reaction sequence 1.
Step 4: L-Citrulline => N-(L-Arginino)succinate. Reaction R01954 (argG), as in step 2 of reaction sequence 1.
Step 5: N-(L-Arginino)succinate => L-Arginine. Reaction R01086 (argH1), as in step 3 of reaction sequence 1.
Step 6: L-Arginine => CO2 + Ammonia. Reaction R13308. No gene is listed for this step.

[Further reactions]
L-Glutamine => Ammonia. L-Glutamine + H2O <=> L-Glutamate + Ammonia (R00256, EC 3.5.1.2, 6.3.5.5). Catalysed by carbamoyl-phosphate synthase large subunit: carB; carbamoyl-phosphate synthase small subunit: carA; phosphoribosylformylglycinamidine synthase subunit PurQ / glutaminase: purQ (UC78_0501).
2-Oxoglutarate => L-Glutamate. L-Aspartate + 2-Oxoglutarate <=> Oxaloacetate + L-Glutamate (R00355, EC 2.6.1.1). Catalysed by aspartate aminotransferase: UC78_0725.

The pathway described above: Arginine biosynthesis - Campylobacter jejuni subsp. jejuni 35925B2
KEGG pathway cjq00220
Class: Metabolism > Amino acid metabolism

[Modules complete in this genome]
Arginine biosynthesis, ornithine => arginine (M00844)
